One subsystem of Generic genome-scale metabolic model of Homo sapiens (QuantitativeBiology/ai-hackathon-humangem), a genome-scale metabolic model of Homo sapiens: 138 reactions and 105 genes.

reaction | equation | compartment | EC | gene rule | PMID
unspecific monooxygenase (arachidonate) | arachidonate + H+ + NADPH + O2 → 7-HETE + H2O + NADP+ | cytosol | 1.14.14.1 | CYP3A43 or CYP2D6 or CYP3A5 or CYP2C18 or CYP2E1 or CYP2J2 or CYP1B1 or CYP2C9 or CYP2C8 or CYP1A1 or CYP1A2 or CYP4B1 or CYP2U1 or CYP3A4 or CYP3A7 or CYP2C19 or CYP2S1 or CYP4F11 or CYP4Z1 or CYP4F12 or CYP4F8 or CYP2B6 or CYP2F1 or CYP2A13 or CYP2A7 or CYP2A6 | -
unspecific monooxygenase (arachidonate) | arachidonate + H+ + NADPH + O2 → 8-HETE + H2O + NADP+ | cytosol | 1.14.14.1 | CYP3A43 or CYP2D6 or CYP3A5 or CYP2C18 or CYP2E1 or CYP2J2 or CYP1B1 or CYP2C9 or CYP2C8 or CYP1A1 or CYP1A2 or CYP4B1 or CYP2U1 or CYP3A4 or CYP3A7 or CYP2C19 or CYP2S1 or CYP4F11 or CYP4Z1 or CYP4F12 or CYP4F8 or CYP2F1 or CYP2A13 or CYP2A7 or CYP2A6 | -
unspecific monooxygenase (arachidonate) | arachidonate + H+ + NADPH + O2 → 9-HETE + H2O + NADP+ | cytosol | 1.14.14.1 | CYP3A43 or CYP2D6 or CYP3A5 or CYP2C18 or CYP2E1 or CYP2J2 or CYP1B1 or CYP2C9 or CYP2C8 or CYP1A1 or CYP1A2 or CYP4B1 or CYP2U1 or CYP3A4 or CYP3A7 or CYP2C19 or CYP2S1 or CYP4F11 or CYP4Z1 or CYP4F12 or CYP4F8 or CYP2B6 or CYP2F1 or CYP2A13 or CYP2A7 or CYP2A6 | -
arachidonic acid:oxygen 1-oxidoreductase | arachidonate + H+ + NADPH + O2 → 20-HETE + H2O + NADP+ | cytosol | 1.14.14.1, 1.14.15.3 | CYP3A43 or CYP2D6 or CYP3A5 or CYP2C18 or CYP2E1 or CYP2J2 or CYP1B1 or CYP2C9 or CYP2C8 or CYP1A1 or CYP1A2 or CYP4B1 or CYP2U1 or CYP3A4 or CYP3A7 or CYP2C19 or CYP2S1 or CYP4F11 or CYP4Z1 or CYP4F12 or CYP4F8 or CYP2B6 or CYP2F1 or CYP2A13 or CYP2A7 or CYP2A6 or CYP4A11 | -
unspecific monooxygenase (arachidonate) | arachidonate + H+ + NADPH + O2 → 11-HETE + H2O + NADP+ | cytosol | 1.14.14.1 | CYP3A43 or CYP2D6 or CYP3A5 or CYP2C18 or CYP2E1 or CYP2J2 or CYP1B1 or CYP2C9 or CYP2C8 or CYP1A1 or CYP1A2 or CYP4B1 or CYP2U1 or CYP3A4 or CYP3A7 or CYP2C19 or CYP2S1 or CYP4F11 or CYP4Z1 or CYP4F12 or CYP4F8 or CYP2B6 or CYP2F1 or CYP2A13 or CYP2A7 or CYP2A6 | -
unspecific monooxygenase (arachidonate) | arachidonate + H+ + NADPH + O2 → 13-HETE + H2O + NADP+ | cytosol | 1.14.14.1 | CYP3A43 or CYP2D6 or CYP3A5 or CYP2C18 or CYP2E1 or CYP2J2 or CYP1B1 or CYP2C9 or CYP2C8 or CYP1A1 or CYP1A2 or CYP4B1 or CYP2U1 or CYP3A4 or CYP3A7 or CYP2C19 or CYP2S1 or CYP4F11 or CYP4Z1 or CYP4F12 or CYP4F8 or CYP2B6 or CYP2F1 or CYP2A13 or CYP2A7 or CYP2A6 | -
unspecific monooxygenase (arachidonate) | arachidonate + H+ + NADPH + O2 → 16(R)-HETE + H2O + NADP+ | cytosol | 1.14.14.1 | CYP3A43 or CYP2D6 or CYP3A5 or CYP2C18 or CYP2E1 or CYP2J2 or CYP1B1 or CYP2C9 or CYP2C8 or CYP1A1 or CYP1A2 or CYP4B1 or CYP2U1 or CYP3A4 or CYP3A7 or CYP2C19 or CYP2S1 or CYP4F11 or CYP4Z1 or CYP4F12 or CYP4F8 or CYP2B6 or CYP2F1 or CYP2A13 or CYP2A7 or CYP2A6 | -
unspecific monooxygenase (arachidonate) | arachidonate + H+ + NADPH + O2 → 17-HETE + H2O + NADP+ | cytosol | 1.14.14.1 | CYP3A43 or CYP2D6 or CYP3A5 or CYP2C18 or CYP2E1 or CYP2J2 or CYP1B1 or CYP2C9 or CYP2C8 or CYP1A1 or CYP1A2 or CYP4B1 or CYP2U1 or CYP3A4 or CYP3A7 or CYP2C19 or CYP2S1 or CYP4F11 or CYP4Z1 or CYP4F12 or CYP4F8 or CYP2B6 or CYP2F1 or CYP2A13 or CYP2A7 or CYP2A6 | -
unspecific monooxygenase (arachidonate) | arachidonate + H+ + NADPH + O2 → 18-HETE + H2O + NADP+ | cytosol | 1.14.14.1 | CYP3A43 or CYP2D6 or CYP3A5 or CYP2C18 or CYP2E1 or CYP2J2 or CYP1B1 or CYP2C9 or CYP2C8 or CYP1A1 or CYP1A2 or CYP4B1 or CYP2U1 or CYP3A4 or CYP3A7 or CYP2C19 or CYP2S1 or CYP4F11 or CYP4Z1 or CYP4F12 or CYP4F8 or CYP2B6 or CYP2F1 or CYP2A13 or CYP2A7 or CYP2A6 | -
unspecific monooxygenase (arachidonate) | arachidonate + H+ + NADPH + O2 → 19(S)-HETE + H2O + NADP+ | cytosol | 1.14.14.1 | CYP3A43 or CYP2D6 or CYP3A5 or CYP2C18 or CYP2E1 or CYP2J2 or CYP1B1 or CYP2C9 or CYP2C8 or CYP1A1 or CYP1A2 or CYP4B1 or CYP2U1 or CYP3A4 or CYP3A7 or CYP2C19 or CYP2S1 or CYP4F11 or CYP4Z1 or CYP4F12 or CYP4F8 or CYP2B6 or CYP2F1 or CYP2A13 or CYP2A7 or CYP2A6 | -
unspecific monooxygenase (arachidonate) | arachidonate + H+ + NADPH + O2 → 5,6-EET + H2O + NADP+ | cytosol | 1.14.14.1 | CYP3A43 or CYP2D6 or CYP3A5 or CYP2C18 or CYP2E1 or CYP2J2 or CYP1B1 or CYP2C9 or CYP2C8 or CYP1A1 or CYP1A2 or CYP4B1 or CYP2U1 or CYP3A4 or CYP3A7 or CYP2C19 or CYP2S1 or CYP4F11 or CYP4Z1 or CYP4F12 or CYP4F8 or CYP2B6 or CYP2F1 or CYP2A13 or CYP2A7 or CYP2A6 | -
5,6-EET hydrolase | 5,6-EET + H2O → 5,6-DHET | cytosol | 3.3.2.9, 3.3.2.10 | EPHX2 or EPHX1 | -
unspecific monooxygenase (arachidonate) | arachidonate + FADH2 + O2 → 5,6-EET + FAD + H2O | cytosol | 1.14.14.1 | CYP3A43 or CYP2D6 or CYP3A5 or CYP2C18 or CYP2E1 or CYP2J2 or CYP1B1 or CYP2C9 or CYP2C8 or CYP1A1 or CYP1A2 or CYP4B1 or CYP2U1 or CYP3A4 or CYP3A7 or CYP2C19 or CYP2S1 or CYP4F11 or CYP4Z1 or CYP4F12 or CYP4F8 or CYP2B6 or CYP2F1 or CYP2A13 or CYP2A7 or CYP2A6 | 8651708
unspecific monooxygenase (arachidonate) | arachidonate + FADH2 + O2 → 5,6-EET + FAD + H2O | endoplasmic reticulum | 1.14.14.1 | CYP3A43 or CYP2D6 or CYP3A5 or CYP2C18 or CYP2E1 or CYP2J2 or CYP1B1 or CYP2C9 or CYP2C8 or CYP1A1 or CYP1A2 or CYP4B1 or CYP2U1 or CYP3A4 or CYP3A7 or CYP2C19 or CYP2S1 or CYP4F11 or CYP4Z1 or CYP4F12 or CYP4F8 or CYP2B6 or CYP2F1 or CYP2A13 or CYP2A7 or CYP2A6 | 8651708
unspecific monooxygenase (arachidonate) | arachidonate + H+ + NADPH + O2 → 8,9-EET + H2O + NADP+ | cytosol | 1.14.14.1 | CYP3A43 or CYP2D6 or CYP3A5 or CYP2C18 or CYP2E1 or CYP2J2 or CYP1B1 or CYP2C9 or CYP2C8 or CYP1A1 or CYP1A2 or CYP4B1 or CYP2U1 or CYP3A4 or CYP3A7 or CYP2C19 or CYP2S1 or CYP4F11 or CYP4Z1 or CYP4F12 or CYP4F8 or CYP2B6 or CYP2F1 or CYP2A13 or CYP2A7 or CYP2A6 | -
8,9-EET hydrolase | 8,9-EET + H2O → 8,9-DHET | cytosol | 3.3.2.9, 3.3.2.10 | EPHX2 or EPHX1 | -
unspecific monooxygenase (arachidonate) | arachidonate + FADH2 + O2 → 8,9-EET + FAD + H2O | cytosol | 1.14.14.1 | CYP3A43 or CYP2D6 or CYP3A5 or CYP2C18 or CYP2E1 or CYP2J2 or CYP1B1 or CYP2C9 or CYP2C8 or CYP1A1 or CYP1A2 or CYP4B1 or CYP2U1 or CYP3A4 or CYP3A7 or CYP2C19 or CYP2S1 or CYP4F11 or CYP4Z1 or CYP4F12 or CYP4F8 or CYP2B6 or CYP2F1 or CYP2A13 or CYP2A7 or CYP2A6 | 8651708
unspecific monooxygenase (arachidonate) | arachidonate + FADH2 + O2 → 8,9-EET + FAD + H2O | endoplasmic reticulum | 1.14.14.1 | CYP3A43 or CYP2D6 or CYP3A5 or CYP2C18 or CYP2E1 or CYP2J2 or CYP1B1 or CYP2C9 or CYP2C8 or CYP1A1 or CYP1A2 or CYP4B1 or CYP2U1 or CYP3A4 or CYP3A7 or CYP2C19 or CYP2S1 or CYP4F11 or CYP4Z1 or CYP4F12 or CYP4F8 or CYP2B6 or CYP2F1 or CYP2A13 or CYP2A7 or CYP2A6 | 8651708
unspecific monooxygenase (arachidonate) | arachidonate + H+ + NADPH + O2 → 11,12-EET + H2O + NADP+ | cytosol | 1.14.14.1 | CYP3A43 or CYP2D6 or CYP3A5 or CYP2C18 or CYP2E1 or CYP2J2 or CYP1B1 or CYP2C9 or CYP2C8 or CYP1A1 or CYP1A2 or CYP4B1 or CYP2U1 or CYP3A4 or CYP3A7 or CYP2C19 or CYP2S1 or CYP4F11 or CYP4Z1 or CYP4F12 or CYP4F8 or CYP2B6 or CYP2F1 or CYP2A13 or CYP2A7 or CYP2A6 | -
11,12-EET hydrolase | 11,12-EET + H2O → 11,12-DHET | cytosol | 3.3.2.9, 3.3.2.10 | EPHX2 or EPHX1 | -
3-hydroxyacyl-CoA dehydrogenase (11,12-EET) | 11,12-EET + ATP + CoA + 2 H2O + NAD+ + O2 → 9,10-epoxy-(6Z,12Z)-octadecadienoic acid + acetyl-CoA + AMP + H2O2 + NADH + PPi | cytosol | 1.1.1.35, 1.3.3.6, 2.3.1.176, 2.3.1.16, 3.1.2.2, 4.2.1.17, 5.1.99.4, 6.2.1.- | ACAA1 or HSD17B10 or HADHA or ACOX3 or ACOT7 or ACOT8 or ACOT2 or ECHS1 or SLC27A1 or HSD17B4 or BAAT or HADHB or HADH or SLC27A2 or SLC27A3 or AASDH or ACOX1 or ACSF2 or SLC27A4 or ACAA2 or ACSF3 or ACOT4 or ACOT1 or AMACR | -
3-hydroxyacyl-CoA dehydrogenase (9,10-epoxy-(6Z,12Z)-octadecadienoic acid) | 9,10-epoxy-(6Z,12Z)-octadecadienoic acid + ATP + CoA + 2 H2O + NAD+ + O2 → 7,8-epoxy-(4Z,10Z)-hexadecadienoic acid + acetyl-CoA + AMP + 2 H+ + H2O2 + NADH + PPi | cytosol | 1.1.1.35, 1.3.3.6, 2.3.1.176, 2.3.1.16, 3.1.2.2, 4.2.1.17, 5.1.99.4, 6.2.1.- | ACAA1 or HSD17B10 or HADHA or ACOX3 or ACOT7 or ACOT8 or ACOT2 or ECHS1 or SLC27A1 or HSD17B4 or BAAT or HADHB or HADH or SLC27A2 or SLC27A3 or AASDH or ACOX1 or ACSF2 or SLC27A4 or ACAA2 or ACSF3 or ACOT4 or ACOT1 or AMACR | -
3-hydroxyacyl-CoA dehydrogenase (7,8-epoxy-(4Z,10Z)-hexadecadienoic acid) | 7,8-epoxy-(4Z,10Z)-hexadecadienoic acid + ATP + CoA + 2 H2O + NAD+ + O2 → 5,6-epoxy-(8Z)-tetradecenoic acid + acetyl-CoA + AMP + H2O2 + NADH + PPi | cytosol | 1.1.1.35, 1.3.3.6, 2.3.1.176, 2.3.1.16, 3.1.2.2, 4.2.1.17, 5.1.99.4, 6.2.1.- | ACAA1 or HSD17B10 or HADHA or ACOX3 or ACOT7 or ACOT8 or ACOT2 or ECHS1 or SLC27A1 or HSD17B4 or BAAT or HADHB or HADH or SLC27A2 or SLC27A3 or AASDH or ACOX1 or ACSF2 or SLC27A4 or ACAA2 or ACSF3 or ACOT4 or ACOT1 | -
unspecific monooxygenase (arachidonate) | arachidonate + FADH2 + O2 → 11,12-EET + FAD + H2O | cytosol | 1.14.14.1 | CYP3A43 or CYP2D6 or CYP3A5 or CYP2C18 or CYP2E1 or CYP2J2 or CYP1B1 or CYP2C9 or CYP2C8 or CYP1A1 or CYP1A2 or CYP4B1 or CYP2U1 or CYP3A4 or CYP3A7 or CYP2C19 or CYP2S1 or CYP4F11 or CYP4Z1 or CYP4F12 or CYP4F8 or CYP2B6 or CYP2F1 or CYP2A13 or CYP2A7 or CYP2A6 | 8651708
unspecific monooxygenase (arachidonate) | arachidonate + H+ + NADPH + O2 → 14,15-EET + H2O + NADP+ | cytosol | 1.14.14.1 | CYP3A43 or CYP2D6 or CYP3A5 or CYP2C18 or CYP2E1 or CYP2J2 or CYP1B1 or CYP2C9 or CYP2C8 or CYP1A1 or CYP1A2 or CYP4B1 or CYP2U1 or CYP3A4 or CYP3A7 or CYP2C19 or CYP2S1 or CYP4F11 or CYP4Z1 or CYP4F12 or CYP4X1 or CYP4F8 or CYP2B6 or CYP2F1 or CYP2A13 or CYP2A7 or CYP2A6 | -
14,15-EET hydrolase | 14,15-EET + H2O → 14,15-DHET | cytosol | 3.3.2.9, 3.3.2.10 | EPHX2 or EPHX1 | -
3-hydroxyacyl-CoA dehydrogenase (14,15-EET) | 14,15-EET + ATP + CoA + 2 H2O + NAD+ + O2 → 12,13-epoxy-(6Z,9Z)-octadecadienoic acid + acetyl-CoA + AMP + H2O2 + NADH + PPi | cytosol | 1.1.1.35, 1.3.3.6, 2.3.1.176, 2.3.1.16, 3.1.2.2, 4.2.1.17, 5.1.99.4, 6.2.1.- | ACAA1 or HSD17B10 or HADHA or ACOX3 or ACOT7 or ACOT8 or ACOT2 or ECHS1 or SLC27A1 or HSD17B4 or BAAT or HADHB or HADH or SLC27A2 or SLC27A3 or AASDH or ACOX1 or ACSF2 or SLC27A4 or ACAA2 or ACSF3 or ACOT4 or ACOT1 or AMACR | -
3-hydroxyacyl-CoA dehydrogenase (12,13-epoxy-(6Z,9Z)-octadecadienoic acid) | 12,13-epoxy-(6Z,9Z)-octadecadienoic acid + ATP + CoA + 2 H2O + NAD+ + O2 → 10,11-epoxy-(4Z,7Z)-hexadecadienoic acid + acetyl-CoA + AMP + 2 H+ + H2O2 + NADH + PPi | cytosol | 1.1.1.35, 1.3.3.6, 2.3.1.176, 2.3.1.16, 3.1.2.2, 4.2.1.17, 5.1.99.4, 6.2.1.- | ACAA1 or HSD17B10 or HADHA or ACOX3 or ACOT7 or ACOT8 or ACOT2 or ECHS1 or SLC27A1 or HSD17B4 or BAAT or HADHB or HADH or SLC27A2 or SLC27A3 or AASDH or ACOX1 or ACSF2 or SLC27A4 or ACAA2 or ACSF3 or ACOT4 or ACOT1 or AMACR | -
3-hydroxyacyl-CoA dehydrogenase (10,11-epoxy-(4Z,7Z)-hexadecadienoic acid) | 10,11-epoxy-(4Z,7Z)-hexadecadienoic acid + ATP + CoA + 2 H2O + NAD+ + NADPH + O2 → 8,9-epoxy-(5Z)-tetradecenoic acid + acetyl-CoA + AMP + H+ + H2O2 + NADH + NADP+ + PPi | cytosol | 1.1.1.35, 1.3.3.6, 2.3.1.176, 2.3.1.16, 3.1.2.2, 4.2.1.17, 5.1.99.4, 6.2.1.- | ACAA1 or HSD17B10 or HADHA or ACOX3 or ACOT7 or ACOT8 or ACOT2 or ECHS1 or SLC27A1 or HSD17B4 or BAAT or HADHB or HADH or SLC27A2 or SLC27A3 or AASDH or ACOX1 or ACSF2 or SLC27A4 or ACAA2 or ACSF3 or ACOT4 or ACOT1 or AMACR | -
unspecific monooxygenase (arachidonate) | arachidonate + FADH2 + O2 → 14,15-EET + FAD + H2O | cytosol | 1.14.14.1 | CYP3A43 or CYP2D6 or CYP3A5 or CYP2C18 or CYP2E1 or CYP2J2 or CYP1B1 or CYP2C9 or CYP2C8 or CYP1A1 or CYP1A2 or CYP4B1 or CYP2U1 or CYP3A4 or CYP3A7 or CYP2C19 or CYP2S1 or CYP4F11 or CYP4Z1 or CYP4F12 or CYP4X1 or CYP4F8 or CYP2B6 or CYP2F1 or CYP2A13 or CYP2A7 or CYP2A6 | 8651708
unspecific monooxygenase (arachidonate) | arachidonate + FADH2 + O2 → 14,15-EET + FAD + H2O | endoplasmic reticulum | 1.14.14.1 | CYP3A43 or CYP2D6 or CYP3A5 or CYP2C18 or CYP2E1 or CYP2J2 or CYP1B1 or CYP2C9 or CYP2C8 or CYP1A1 or CYP1A2 or CYP4B1 or CYP2U1 or CYP3A4 or CYP3A7 or CYP2C19 or CYP2S1 or CYP4F11 or CYP4Z1 or CYP4F12 or CYP4X1 or CYP4F8 or CYP2B6 or CYP2F1 or CYP2A13 or CYP2A7 or CYP2A6 | 8651708
Arachidonate:oxygen 5-oxidoreductase | arachidonate + O2 → 5(S)-HPETE | cytosol | 1.13.11.34 | ALOX5 | 3118366, 3164719, 3006030
arachidonate:oxygen 5-oxidoreductase | 5(S)-HPETE → H2O + leukotriene A4 | cytosol | 1.13.11.34 | ALOX5 | 3164719, 3118366, 3006030
Glutathione: 5-HPETE oxidoreductase | 5(S)-HPETE + 2 GSH → 5(S)-HETE + GSSG + H2O | cytosol | 1.11.1.9 | GPX7 or PRDX6 or GPX8 or GPX4 or GPX2 or GPX6 or GPX3 or GPX5 or GPX1 | -
arachidonate 12-lipoxygenase, 12S type (5(S)-HETE) | 5(S)-HETE + 2 H+ + O2 → H2O + leukotriene B4 | cytosol | 1.13.11.31 | ALOX12 | 1326548, 7929234 Closed in the default model.
Carbonyl Reductase (NADPH) | leukotriene B4 + NADP+ ⇌ 5-oxo-12-HETE + H+ + NADPH | cytosol | 1.1.1.184 | CBR1 or CBR3 | 1326548, 7929234
5-oxo-12-HETE to 5-oxo-6-trans-LTB4 conversion | 5-oxo-12-HETE ⇌ 5-oxo-6-trans-LTB4 | cytosol | - | - | 1326548, 7929234
carbonyl reductase (NADPH) (5,12-DiHETE) | 5,12-DiHETE + NADP+ ⇌ 5-oxo-12-HETE + H+ + NADPH | cytosol | 1.1.1.184 | DHRS4 or CBR1 or CBR3 | 7929234, 1326548
Leukotriene-B4 20-Monooxygenase | H+ + leukotriene B4 + NADPH + O2 → 5,12,20-TriHETE + H2O + NADP+ | cytosol | 1.14.14.94 | - | 10224163, 2377602, 9837935
leukotriene-B4 20-monooxygenase (5(S)-HETE) | 5(S)-HETE + H+ + NADPH + O2 → 20-hydroxy-5S-HETE + H2O + NADP+ | cytosol | 1.14.14.94 | CYP4F11 or CYP4F22 or CYP4F2 or CYP4F8 or CYP4F3 | 7929234, 1326548
arachidonate 5-lipoxygenase (5(S)-HETE) | 5(S)-HETE + 2 H+ + O2 → 5,15-DiHETE + H2O | cytosol | 1.13.11.34 | ALOX5 | 1326548, 7929234
carbonyl reductase (NADPH) (5(S)-HETE) | 5(S)-HETE + NADP+ ⇌ 5-oxo-ETE + H+ + NADPH | cytosol | 1.1.1.184 | DHRS4 or CBR1 or CBR3 | 1326548, 7929234
arachidonate 12-lipoxygenase, 12S type (5-oxo-ETE) | 5-oxo-ETE + 2 H+ + O2 → 5-oxo-12-HETE + H2O | cytosol | 1.13.11.31 | ALOX12 | 7929234, 1326548 Closed in the default model.
Arachidonate 12-Lipoxygenase | 2 5-oxo-ETE + O2 → 2 5-oxo-12-HETE | cytosol | 1.13.11.31 | ALOX12 | 1326548, 7929234 Closed in the default model.
Glutathione: 15-HPETE oxidoreductase | 15(S)-HETE + GSSG + H2O ⇌ 15(S)-HPETE + 2 GSH | cytosol | 1.11.1.9 | GPX7 or PRDX6 or GPX8 or GPX4 or GPX2 or GPX6 or GPX3 or GPX5 or GPX1 | -
unspecific monooxygenase (15(S)-HPETE) | 15(S)-HPETE ⇌ 15H-11,12-EETA | cytosol | 1.14.14.1 | CYP3A43 or CYP2D6 or CYP3A5 or CYP2C18 or CYP2E1 or CYP2J2 or CYP1B1 or CYP2C9 or CYP2C8 or CYP1A1 or CYP1A2 or CYP4B1 or CYP2U1 or CYP3A4 or CYP3A7 or CYP2C19 or CYP2S1 or CYP4F11 or CYP4Z1 or CYP4F12 or CYP4F8 or CYP2B6 or CYP2F1 or CYP2A13 or CYP2A7 or CYP2A6 | -
unspecific monooxygenase (11,12,15-THETA) | 11,12,15-THETA ⇌ 15H-11,12-EETA + H2O | cytosol | 1.14.14.1 | CYP3A43 or CYP2D6 or CYP3A5 or CYP2C18 or CYP2E1 or CYP2J2 or CYP1B1 or CYP2C9 or CYP2C8 or CYP1A1 or CYP1A2 or CYP4B1 or CYP2U1 or CYP3A4 or CYP3A7 or CYP2C19 or CYP2S1 or CYP4F11 or CYP4Z1 or CYP4F12 or CYP4F8 or CYP2B6 or CYP2F1 or CYP2A13 or CYP2A7 or CYP2A6 | -
unspecific monooxygenase (11h-14,15-EETA) | 11h-14,15-EETA ⇌ 15(S)-HPETE | cytosol | 1.14.14.1 | CYP3A43 or CYP2D6 or CYP3A5 or CYP2C18 or CYP2E1 or CYP2J2 or CYP1B1 or CYP2C9 or CYP2C8 or CYP1A1 or CYP1A2 or CYP4B1 or CYP2U1 or CYP3A4 or CYP3A7 or CYP2C19 or CYP2S1 or CYP4F11 or CYP4Z1 or CYP4F12 or CYP4F8 or CYP2B6 or CYP2F1 or CYP2A13 or CYP2A7 or CYP2A6 | -
arachidonate 5-lipoxygenase (15(S)-HPETE) | 15(S)-HPETE + O2 → 5,6-epoxytetraene + H2O2 | cytosol | 1.13.11.34 | ALOX5 | 9870464, 11323741
microsomal epoxide hydrolase (5,6-epoxytetraene) | 5,6-epoxytetraene + H2O ⇌ lipoxin B4 | cytosol | 3.3.2.9, 3.3.2.10 | EPHX2 or EPHX1 | 11323741, 9870464
microsomal epoxide hydrolase (5,6-epoxytetraene) | 5,6-epoxytetraene + H2O ⇌ lipoxin A4 | cytosol | 3.3.2.9, 3.3.2.10 | EPHX2 or EPHX1 | 9870464, 11323741
arachidonate 12-lipoxygenase, 12S type (12(S)-HPETE) | 12(S)-HPETE + 2 GSH → 12(S)-HETE + GSSG + H2O | cytosol | 1.13.11.31 | ALOX12 | - Closed in the default model.
12(S)-HETE oxidation | 12(S)-HETE + NADP+ → 12-oxoETE + H+ + NADPH | cytosol | - | - | -
leukotriene-B4 20-monooxygenase (12(S)-HETE) | 12(S)-HETE + H+ + NADPH + O2 → 12,20-diHETE + H2O + NADP+ | cytosol | 1.14.14.94 | CYP4F11 or CYP4F22 or CYP4F2 or CYP4F8 or CYP4F3 | 3040745
arachidonate 12-lipoxygenase, 12S type (12(S)-HETE) | 12(S)-HETE + 2 H+ + O2 → 11,12-dihydroxy-(5E,7E,9E,14Z)-eicosatetraenoate + H2O | cytosol | 1.13.11.31 | ALOX12 | - Closed in the default model.
12(S)-HETE reduction | 12(S)-HETE + H+ + NADH ⇌ 12-hetre + NAD+ | cytosol | 1.3.1.- | PTGR1 or HSD17B12 or TECRL | -
arachidonate 5-lipoxygenase (12(S)-HETE) | 12(S)-HETE + 2 H+ + O2 → H2O + leukotriene B4 | cytosol | 1.13.11.34 | ALOX5 | 9837935, 2377602, 10224163
glutathione transferase (GSH) | GSH + hepoxilin A3 ⇌ hepoxilin A3-c | cytosol | 2.5.1.18 | MGST1 or GSTO2 or GSTP1 or MGST2 or GSTZ1 or GSTT2B or GSTM1 or GSTM5 or GSTM3 or MGST3 or PTGES or GSTO1 or HPGDS or GSTM4 or GSTA4 or GSTA3 or GSTA5 or GSTK1 or GSTM2 or GSTA1 or GSTA2 | 9755286
arachidonate 12-lipoxygenase, 12S type (8(S)-HPETE) | 8(S)-HPETE + 2 GSH → 8(S)-HETE + GSSG + H2O | cytosol | 1.13.11.31 | ALOX12 | - Closed in the default model.
Glutathione: 5-HPETE oxidoreductase | 5(S)-HPETE + 2 GSH → 5(S)-HETE + GSSG + H2O | mitochondria | 1.11.1.9 | GPX7 or PRDX6 or GPX8 or GPX4 or GPX2 or GPX6 or GPX3 or GPX5 or GPX1 | -
arachidonate 12-lipoxygenase, 12S type (5(S)-HETE) | 5(S)-HETE + 2 H+ + O2 → H2O + leukotriene B4 | mitochondria | 1.13.11.31 | ALOX12 | 1326548, 7929234 Closed in the default model.
Carbonyl Reductase (NADPH) | leukotriene B4 + NADP+ ⇌ 5-oxo-12-HETE + H+ + NADPH | mitochondria | 1.1.1.184 | DHRS4 | 1326548, 7929234
Carbonyl Reductase (NADPH) | 5(S)-HETE + NADP+ ⇌ 5-oxo-ETE + H+ + NADPH | mitochondria | 1.1.1.184 | DHRS4 | 1326548, 7929234
Arachidonate 12-Lipoxygenase | 2 5-oxo-ETE + O2 → 2 5-oxo-12-HETE | mitochondria | 1.13.11.31 | - | 1326548, 7929234
arachidonate 12-lipoxygenase, 12S type (5(S)-HETE) | 5(S)-HETE + 2 H+ + O2 → H2O + leukotriene B4 | endoplasmic reticulum | 1.13.11.31 | ALOX12 | 1326548, 7929234 Closed in the default model.
Leukotriene-B4 20-Monooxygenase | H+ + leukotriene B4 + NADPH + O2 → 5,12,20-TriHETE + H2O + NADP+ | endoplasmic reticulum | 1.14.14.94 | CYP4F22 or CYP4F2 or CYP4F3 | 10224163, 2377602, 9837935
leukotriene-B4 20-monooxygenase (5,12-DiHETE) | 5,12-DiHETE + H+ + NADPH + O2 → 5,12,20-TriHETE + H2O + NADP+ | cytosol | 1.14.14.94 | CYP4F11 or CYP4F22 or CYP4F2 or CYP4F8 or CYP4F3 | 9837935, 2377602, 10224163
arachidonate:oxygen 15-oxidoreductase | arachidonate + O2 → 15(S)-HPETE | cytosol | 1.13.11.33 | ALOX15 or ALOX15B | - Closed in the default model.
arachidonate:oxygen 15-oxidoreductase | arachidonate + O2 → 15(S)-HPETE | nucleus | 1.13.11.33 | ALOX15 or ALOX15B | - Closed in the default model.
arachidonate 5-lipoxygenase (15(S)-HPETE) | 15(S)-HPETE + O2 → 5,6-epoxytetraene + H2O2 | nucleus | 1.13.11.34 | ALOX5 | 9870464, 11323741
microsomal epoxide hydrolase (5,6-epoxytetraene) | 5,6-epoxytetraene + H2O ⇌ lipoxin B4 | nucleus | 3.3.2.9, 3.3.2.10 | EPHX2 or EPHX1 | 11323741, 9870464
microsomal epoxide hydrolase (5,6-epoxytetraene) | 5,6-epoxytetraene + H2O ⇌ lipoxin A4 | nucleus | 3.3.2.9, 3.3.2.10 | EPHX2 or EPHX1 | 9870464, 11323741
arachidonate:oxygen 15-oxidoreductase | arachidonate + O2 → 15(S)-HPETE | endoplasmic reticulum | 1.13.11.33 | ALOX15 or ALOX15B | - Closed in the default model.
arachidonate 5-lipoxygenase (15(S)-HPETE) | 15(S)-HPETE + O2 → 5,6-epoxytetraene + H2O2 | endoplasmic reticulum | 1.13.11.34 | ALOX5 | 9870464, 11323741
microsomal epoxide hydrolase (5,6-epoxytetraene) | 5,6-epoxytetraene + H2O ⇌ lipoxin B4 | endoplasmic reticulum | 3.3.2.9, 3.3.2.10 | EPHX2 or EPHX1 | 11323741, 9870464
microsomal epoxide hydrolase (5,6-epoxytetraene) | 5,6-epoxytetraene + H2O ⇌ lipoxin A4 | endoplasmic reticulum | 3.3.2.9, 3.3.2.10 | EPHX2 or EPHX1 | 9870464, 11323741
(15S)-15-Hydroxy-5,8,11-cis-13-trans-icosatetraenoate:NADP+ 15-oxidoreductase | 15(S)-HETE + NADP+ → 15-oxoETE + H+ + NADPH | cytosol | 1.1.1.232 | - | -
(15S)-15-Hydroxy-5,8,11-cis-13-trans-icosatetraenoate:NAD+ 15-oxidoreductase | 15(S)-HETE + NAD+ → 15-oxoETE + H+ + NADH | cytosol | 1.1.1.232 | - | -
unspecific monooxygenase (11,14,15-THETA) | 11,14,15-THETA ⇌ 11h-14,15-EETA + H2O | cytosol | 1.14.14.1 | CYP3A43 or CYP2D6 or CYP3A5 or CYP2C18 or CYP2E1 or CYP2J2 or CYP1B1 or CYP2C9 or CYP2C8 or CYP1A1 or CYP1A2 or CYP4B1 or CYP2U1 or CYP3A4 or CYP3A7 or CYP2C19 or CYP2S1 or CYP4F11 or CYP4Z1 or CYP4F12 or CYP4F8 or CYP2B6 or CYP2F1 or CYP2A13 or CYP2A7 or CYP2A6 | -
prostaglandin-endoperoxide synthase (arachidonate) | arachidonate + H+ + NADPH + O2 → 15(R)-HETE + H2O + NADP+ | cytosol | 1.14.99.1 | PTGS2 or PTGS1 | - Closed in the default model.
arachidonate 5-lipoxygenase (15(R)-HETE) | 15(R)-HETE + O2 → (5S,6S)-epoxy-(15R)-hydroxy-ETE + H2O | cytosol | 1.13.11.34 | ALOX5 | 11323741, 11323741, 9870464
microsomal epoxide hydrolase ((5S,6S)-epoxy-(15R)-hydroxy-ETE) | (5S,6S)-epoxy-(15R)-hydroxy-ETE + H2O ⇌ 15-epi-lipoxin A4 | cytosol | 3.3.2.9, 3.3.2.10 | EPHX2 or EPHX1 | 11323741, 9870464, 11323741
microsomal epoxide hydrolase ((5S,6S)-epoxy-(15R)-hydroxy-ETE) | (5S,6S)-epoxy-(15R)-hydroxy-ETE + H2O ⇌ 15-epi-lipoxin B4 | cytosol | 3.3.2.9, 3.3.2.10 | EPHX2 or EPHX1 | 11323741, 11323741, 9870464
prostaglandin-endoperoxide synthase (arachidonate) | arachidonate + H+ + NADPH + O2 → 15(R)-HETE + H2O + NADP+ | endoplasmic reticulum | 1.14.99.1 | PTGS2 or PTGS1 | - Closed in the default model.
arachidonate 5-lipoxygenase (15(R)-HETE) | 15(R)-HETE + O2 → (5S,6S)-epoxy-(15R)-hydroxy-ETE + H2O | endoplasmic reticulum | 1.13.11.34 | ALOX5 | 11323741, 11323741, 9870464
microsomal epoxide hydrolase ((5S,6S)-epoxy-(15R)-hydroxy-ETE) | (5S,6S)-epoxy-(15R)-hydroxy-ETE + H2O ⇌ 15-epi-lipoxin A4 | endoplasmic reticulum | 3.3.2.9, 3.3.2.10 | EPHX2 or EPHX1 | 11323741, 9870464, 11323741
microsomal epoxide hydrolase ((5S,6S)-epoxy-(15R)-hydroxy-ETE) | (5S,6S)-epoxy-(15R)-hydroxy-ETE + H2O ⇌ 15-epi-lipoxin B4 | endoplasmic reticulum | 3.3.2.9, 3.3.2.10 | EPHX2 or EPHX1 | 11323741, 11323741, 9870464
arachidonate 12-lipoxygenase, 12S type (14,15-DiHETE) | 14,15-DiHETE → 15(S)-HPETE | cytosol | 1.13.11.31 | ALOX12 | 10224163 Closed in the default model.
arachidonate 12-lipoxygenase, 12S type (14,15-DiHETE) | 14,15-DiHETE → 15(S)-HPETE | nucleus | 1.13.11.31 | ALOX12 | 10224163 Closed in the default model.
arachidonate 5-lipoxygenase (14,15-DiHETE) | 14,15-DiHETE + 2 H+ + O2 → H2O + lipoxin B4 | cytosol | 1.13.11.34 | ALOX5 | 9870464, 11323741
arachidonate 5-lipoxygenase (14,15-DiHETE) | 14,15-DiHETE + 2 H+ + O2 → H2O + lipoxin B4 | nucleus | 1.13.11.34 | ALOX5 | 9870464, 11323741
arachidonate:oxygen 12-oxidoreductase | arachidonate + O2 → 12(S)-HPETE | cytosol | 1.13.11.31 | ALOX12 | - Closed in the default model.
12-HPETE hydroxymutase | 12(S)-HPETE ⇌ hepoxilin B3 | cytosol | 5.4.4.- | - | -
Hepoxilin B3 hydrolase | H2O + hepoxilin B3 ⇌ trioxilin B3 | cytosol | - | - | -
12-HPETE hydroxymutase | 12(S)-HPETE ⇌ hepoxilin A3 | cytosol | 1.11.1.9 | GPX7 or PRDX6 or GPX8 or GPX4 or GPX2 or GPX6 or GPX3 or GPX5 or GPX1 | 9837935, 3942774, 2377602, 10224163
microsomal epoxide hydrolase (hepoxilin A3) | H2O + hepoxilin A3 ⇌ trioxilin A3 | cytosol | 3.3.2.9, 3.3.2.10 | EPHX2 or EPHX1 | 3942774
leukotriene-B4 20-monooxygenase (hepoxilin A3) | H+ + hepoxilin A3 + NADPH + O2 → 20-OH-hepoxilin A3 + H2O + NADP+ | cytosol | 1.14.14.94 | CYP4F11 or CYP4F22 or CYP4F2 or CYP4F8 or CYP4F3 | 9837935, 2377602, 10224163
arachidonate:oxygen 12-oxidoreductase | arachidonate + O2 → 12(S)-HPETE | extracellular | 1.13.11.31 | ALOX12 | - Closed in the default model.
12-HPETE hydroxymutase | 12(S)-HPETE ⇌ hepoxilin A3 | extracellular | 1.11.1.9 | GPX7 or PRDX6 or GPX8 or GPX4 or GPX2 or GPX6 or GPX3 or GPX5 or GPX1 | 9837935, 3942774, 2377602, 10224163
arachidonate:oxygen 12-oxidoreductase | arachidonate + O2 → 12(S)-HPETE | endoplasmic reticulum | 1.13.11.31 | ALOX12 | - Closed in the default model.
arachidonate 12-lipoxygenase, 12S type (12(S)-HPETE) | 12(S)-HPETE + 2 GSH → 12(S)-HETE + GSSG + H2O | endoplasmic reticulum | 1.13.11.31 | ALOX12 | - Closed in the default model.
leukotriene-B4 20-monooxygenase (12(S)-HETE) | 12(S)-HETE + H+ + NADPH + O2 → 12,20-diHETE + H2O + NADP+ | endoplasmic reticulum | 1.14.14.94 | CYP4F11 or CYP4F22 or CYP4F2 or CYP4F8 or CYP4F3 | 3040745
arachidonate 5-lipoxygenase (12(S)-HETE) | 12(S)-HETE + 2 H+ + O2 → H2O + leukotriene B4 | endoplasmic reticulum | 1.13.11.34 | ALOX5 | 9837935, 2377602, 10224163
12-HPETE hydroxymutase | 12(S)-HPETE ⇌ hepoxilin A3 | endoplasmic reticulum | 1.11.1.9 | GPX7 or PRDX6 or GPX8 or GPX4 or GPX2 or GPX6 or GPX3 or GPX5 or GPX1 | 9837935, 3942774, 2377602, 10224163
glutathione transferase (GSH) | GSH + hepoxilin A3 ⇌ hepoxilin A3-c | endoplasmic reticulum | 2.5.1.18 | MGST1 or GSTO2 or GSTP1 or MGST2 or GSTZ1 or GSTT2B or GSTM1 or GSTM5 or GSTM3 or MGST3 or PTGES or GSTO1 or HPGDS or GSTM4 or GSTA4 or GSTA3 or GSTA5 or GSTK1 or GSTM2 or GSTA1 or GSTA2 | 9755286
microsomal epoxide hydrolase (hepoxilin A3) | H2O + hepoxilin A3 ⇌ trioxilin A3 | endoplasmic reticulum | 3.3.2.9, 3.3.2.10 | EPHX2 or EPHX1 | 3942774
leukotriene-B4 20-monooxygenase (hepoxilin A3) | H+ + hepoxilin A3 + NADPH + O2 → 20-OH-hepoxilin A3 + H2O + NADP+ | endoplasmic reticulum | 1.14.14.94 | CYP4F11 or CYP4F22 or CYP4F2 or CYP4F8 or CYP4F3 | 9837935, 2377602, 10224163
Arachidonate:oxygen 8-oxidoreductase | arachidonate + O2 → 8(S)-HPETE | cytosol | 1.13.11.31 | ALOX12 | - Closed in the default model.
Arachidonate: oxygen 11-oxidoreductase | arachidonate + O2 → (11R)-HPETE | cytosol | 1.13.11.31 | ALOX12 | - Closed in the default model.
fatty acid amide hydrolase (arachidonate) | arachidonate + glycerol + 5 H+ → 2 H2O + noladin-ether | cytosol | 3.5.1.99 | FAAH | -
Arachidonate 5-Lipoxygenase | 15(R)-HETE + O2 → (5S,6S)-epoxy-(15R)-hydroxy-ETE + H2O | nucleus | 1.13.11.34 | ALOX5 | 11323741, 9870464
palmitoyl-CoA hydrolase (arachidonyl-CoA) | arachidonoyl-CoA + H2O → arachidonate + CoA + H+ | peroxisome | 3.1.2.2, 3.1.2.22 | ACOT7 or ACOT2 or PPT1 or BAAT or ACOT4 or ACOT1 or ACOT6 or PPT2 or EGFL8 | 10092594, 6151837
arachidonate:oxygen 15-oxidoreductase | arachidonate + O2 → 15(S)-HPETE | peroxisome | 1.13.11.33 | ALOX15 or ALOX15B | - Closed in the default model.
arachidonate 5-lipoxygenase (15(S)-HPETE) | 15(S)-HPETE + FAD → 5,6-epoxytetraene + FADH2 | peroxisome | 1.13.11.34 | ALOX5 | 9870464, 11323741
microsomal epoxide hydrolase (5,6-epoxytetraene) | 5,6-epoxytetraene + H2O ⇌ lipoxin B4 | peroxisome | 3.3.2.9, 3.3.2.10 | EPHX2 or EPHX1 | 11323741, 9870464
microsomal epoxide hydrolase (5,6-epoxytetraene) | 5,6-epoxytetraene + H2O ⇌ lipoxin A4 | peroxisome | 3.3.2.9, 3.3.2.10 | EPHX2 or EPHX1 | 9870464, 11323741
prostaglandin-endoperoxide synthase (arachidonate) | arachidonate + H+ + NADPH + O2 → 15(R)-HETE + H2O + NADP+ | peroxisome | 1.14.99.1 | PTGS2 or PTGS1 | - Closed in the default model.
arachidonate 5-lipoxygenase (15(R)-HETE) | 15(R)-HETE + O2 → (5S,6S)-epoxy-(15R)-hydroxy-ETE + H2O | peroxisome | 1.13.11.34 | ALOX5 | 11323741, 11323741, 9870464
microsomal epoxide hydrolase ((5S,6S)-epoxy-(15R)-hydroxy-ETE) | (5S,6S)-epoxy-(15R)-hydroxy-ETE + H2O ⇌ 15-epi-lipoxin A4 | peroxisome | 3.3.2.9, 3.3.2.10 | EPHX2 or EPHX1 | 11323741, 9870464, 11323741
microsomal epoxide hydrolase ((5S,6S)-epoxy-(15R)-hydroxy-ETE) | (5S,6S)-epoxy-(15R)-hydroxy-ETE + H2O ⇌ 15-epi-lipoxin B4 | peroxisome | 3.3.2.9, 3.3.2.10 | EPHX2 or EPHX1 | 11323741, 11323741, 9870464
arachidonate:oxygen 12-oxidoreductase | arachidonate + O2 → 12(S)-HPETE | peroxisome | 1.13.11.31 | ALOX12 | - Closed in the default model.
12-HPETE hydroxymutase | 12(S)-HPETE ⇌ hepoxilin A3 | peroxisome | 1.11.1.9 | GPX7 or PRDX6 or GPX8 or GPX4 or GPX2 or GPX6 or GPX3 or GPX5 or GPX1 | 9837935, 3942774, 2377602, 10224163
glutathione transferase (GSH) | GSH + hepoxilin A3 ⇌ hepoxilin A3-c | peroxisome | 2.5.1.18 | MGST1 or GSTO2 or GSTP1 or MGST2 or GSTZ1 or GSTT2B or GSTM1 or GSTM5 or GSTM3 or MGST3 or PTGES or GSTO1 or HPGDS or GSTM4 or GSTA4 or GSTA3 or GSTA5 or GSTK1 or GSTM2 or GSTA1 or GSTA2 | 9755286
microsomal epoxide hydrolase (hepoxilin A3) | H2O + hepoxilin A3 ⇌ trioxilin A3 | peroxisome | 3.3.2.9, 3.3.2.10 | EPHX2 or EPHX1 | 3942774
Unspecific Monooxygenase | arachidonate + FADH2 + O2 → 11,12-EET + FAD + H2O | endoplasmic reticulum | 1.14.14.1 | CYP3A43 or CYP2D6 or CYP3A5 or CYP2C18 or CYP2E1 or CYP2J2 or CYP1B1 or CYP2C9 or CYP2C8 or CYP1A1 or CYP1A2 or CYP4B1 or CYP3A4 or CYP3A7 or CYP2S1 or CYP4F11 or CYP4Z1 or CYP4F12 or CYP4F8 or CYP2B6 or CYP2F1 or CYP2A13 or CYP2A7 or CYP2A6 | 8651708
Leukotriene-B4 20-Monooxygenase | 5(S)-HETE + H+ + NADPH + O2 → 20-hydroxy-5S-HETE + H2O + NADP+ | endoplasmic reticulum | 1.14.14.94 | CYP4F22 or CYP4F2 or CYP4F3 | 1326548, 7929234
Arachidonate 5-Lipoxygenase | 2 5(S)-HETE + O2 → 2 5,15-DiHETE | nucleus | 1.13.11.34 | ALOX5 | 1326548, 7929234
Carbonyl Reductase (NADPH) | 5(S)-HETE + NADP+ ⇌ 5-oxo-ETE + H+ + NADPH | peroxisome | 1.1.1.184 | DHRS4 | 1326548, 7929234
Arachidonate 12-Lipoxygenase | 2 5-oxo-ETE + O2 → 2 5-oxo-12-HETE | peroxisome | 1.13.11.31 | - | 1326548, 7929234
Carbonyl Reductase (NADPH) | leukotriene B4 + NADP+ ⇌ 5-oxo-12-HETE + H+ + NADPH | peroxisome | 1.1.1.184 | DHRS4 | 1326548, 7929234
Arachidonate 5-Lipoxygenase | 2 12(S)-HETE + O2 → 2 leukotriene B4 | nucleus | 1.13.11.34 | ALOX5 | 10224163, 2377602, 9837935
Glutathione Peroxidase | 12(S)-HPETE ⇌ hepoxilin A3 | mitochondria | 1.11.1.9 | GPX4 or GPX1 | 10224163, 2377602, 3942774, 9837935
Glutathione Transferase | GSH + hepoxilin A3 ⇌ hepoxilin A3-c | mitochondria | 2.5.1.18 | MGST1 or GSTZ1 or GSTK1 | 9755286
Glutathione Peroxidase | 12(S)-HPETE ⇌ hepoxilin A3 | nucleus | 1.11.1.9 | GPX4 | 10224163, 2377602, 3942774, 9837935
Arachidonate 12-Lipoxygenase | 2 5(S)-HETE + O2 → 2 leukotriene B4 | nucleus | 1.13.11.31 | - | 1326548, 7929234
Arachidonate 12-Lipoxygenase | 2 5(S)-HETE + O2 → 2 leukotriene B4 | peroxisome | 1.13.11.31 | - | 1326548, 7929234
15-oxoprostaglandin 13-reductase (15-oxo-PGE2) | H+ + NADPH + 15-oxoprostaglandin E2 → NADP+ + 13,14-dihydro-15-oxo-prostaglandin E2 | Golgi apparatus | 1.3.1.48 | PTGR3 | -
15-oxoprostaglandin 13-reductase (15-oxo-PGE2) | H+ + NADPH + 15-oxoprostaglandin E2 → NADP+ + 13,14-dihydro-15-oxo-prostaglandin E2 | nucleus | 1.3.1.48 | PTGR3 | -

Genes: CYP3A43, CYP2D6, CYP3A5, CYP2C18, CYP2E1, CYP2J2, CYP1B1, CYP2C9, CYP2C8, CYP1A1, CYP1A2, CYP4B1, CYP2U1, CYP3A4, CYP3A7, CYP2C19, CYP2S1, CYP4F11, CYP4Z1, CYP4F12, CYP4F8, CYP2B6, CYP2F1, CYP2A13, CYP2A7, CYP2A6, CYP4A11, EPHX2, EPHX1, CYP4X1, ALOX5, GPX7, PRDX6, GPX8, GPX4, GPX2, GPX6, GPX3, GPX5, GPX1, ALOX12, CYP4F22, CYP4F2, CYP4F3, DHRS4, CBR1, CBR3, ALOX15, ALOX15B, PTGS2, PTGS1, MGST1, GSTO2, GSTP1, MGST2, GSTZ1, GSTT2B, GSTM1, GSTM5, GSTM3, MGST3, PTGES, GSTO1, HPGDS, GSTM4, GSTA4, GSTA3, GSTA5, GSTK1, GSTM2, GSTA1, GSTA2, ACAA1, HSD17B10, HADHA, ACOX3, ACOT7, ACOT8, ACOT2, ECHS1, SLC27A1, HSD17B4, BAAT, HADHB, HADH, SLC27A2, SLC27A3, AASDH, ACOX1, ACSF2, SLC27A4, ACAA2, ACSF3, ACOT4, ACOT1, AMACR, PTGR1, HSD17B12, TECRL, FAAH, PPT1, ACOT6, PPT2, EGFL8, PTGR3

Subsystem: Arachidonic acid metabolism